Oxford Tomato Core Model (nadinetoepfer/mmon-gcm): β-alanine biosynthesis II
Organism: an organism or community that the file does not name
4 reactions.

1. PROPCOASYN-RXN:NIL (PROPCOASYN_RXN_x), EC 1.3.99.3
   NAD + PROPIONYL-COA -> ACRYLYL-COA + NADH + H+  (peroxisome)

2. RXN-6383:NIL (RXN_6383_x), EC 4.2.1.17
   3-HYDROXY-PROPIONYL-COA <-> ACRYLYL-COA + H2O + 4 H+  (peroxisome)

3. RXN-6384:NIL (RXN_6384_x), EC 3.1.2.4
   3-HYDROXY-PROPIONYL-COA + H2O -> 5 H+ + CO-A + 3-HYDROXY-PROPIONATE  (peroxisome)

4. 3-HYDROXYPROPIONATE-DEHYDROGENASE-RXN:NIL (3_HYDROXYPROPIONATE_DEHYDROGENASE_RXN_m), EC 1.1.1.59
   3-HYDROXY-PROPIONATE + NAD -> MALONATE-S-ALD + H+ + NADH  (mitochondrion)